One subsystem of KBase model GCF_000959725.1, a genome-scale metabolic model of Burkholderia gladioli: 18 reactions and 15 genes.
The model file names no subsystems; reactions are grouped by the subsystem or pathway that their identifiers have in BiGG, VMH, KEGG or MetaCyc, so a group may be only a fragment of its pathway.

1. phosphoenolpyruvate:D-arabinose-5-phosphate C-(1-carboxyvinyl)transferase (phosphate-hydrolysing, 2-carboxy-2-oxoethyl-forming), EC 2.5.1.55, 4.1.2.16
   H2O + Phosphoenolpyruvate + D-Arabinose5-phosphate → Phosphate + 3-Deoxy-D-manno-octulosonate8-phosphate  (cytosol)
   Genes: BM43_RS17985 and BM43_RS02630

2. 3-Deoxy-D-manno-octulosonate-8-phosphate 8-phosphohydrolase, EC 3.1.3.45
   H2O + 3-Deoxy-D-manno-octulosonate8-phosphate → Phosphate + KDO  (cytosol)
   Genes: BM43_RS02635 and BM43_RS21675

3. CTP:3-deoxy-D-manno-octulosonate cytidylyltransferase, EC 2.7.7.38
   CTP + KDO → PPi + H+ + CMP-KDO  (cytosol)
   Genes: BM43_RS20520 and BM43_RS02640

4. CMP-3-deoxy-D-manno-oct-2-ulosonate:lipid IVA 3-deoxy-D-manno-oct-2-ulosonate transferase, EC 2.4.99.12
   CMP-KDO + Lipid IV(A) → CMP + H+ + KDO-lipid IV(A)  (cytosol)

5. CMP-3-deoxy-D-manno-oct-2-ulosonate:(KDO)-lipid IVA 3-deoxy-D-manno-oct-2-ulosonate transferase, EC 2.4.99.13
   CMP-KDO + KDO-lipid IV(A) → CMP + H+ + kdo2-lipid iva  (cytosol)

6. Endotoxin Synthesis (lauroyl transferase), EC 2.3.1.-, 2.3.1.241
   kdo2-lipid iva + Dodecanoyl-ACP → Lauroyl-KDO2-lipid IV(A) + ACP  (cytosol)
   Genes: BM43_RS23260

7. Endotoxin Synthesis (myristoyl transferase), EC 2.3.1.-
   Lauroyl-KDO2-lipid IV(A) + Myristoyl-ACP → kdo2-lipid a + ACP  (cytosol)

8. (R)-3-Hydroxytetradecanoly-[acyl-carrier-protein]:UDP-N-acetyl-glucosamine 3-O-(3-hydroxytetradecanoyl)transferase, EC 2.3.1.129
   UDP-N-acetylglucosamine + H+ + HMA → UDP-3-O-(beta-hydroxymyristoyl)-N-acetylglucosamine + ACP  (cytosol)
   Genes: BM43_RS35815

9. UDP-3-O-[(3R)-3-hydroxymyristoyl]-N-acetylglucosamine amidohydrolase, EC 3.5.1.108
   H2O + UDP-3-O-(beta-hydroxymyristoyl)-N-acetylglucosamine ⇌ Acetate + UDP-3-O-(beta-hydroxymyristoyl)-D-glucosamine  (cytosol)
   Genes: BM43_RS26190 and BM43_RS27190

10. (3R)-3-hydroxymyristoyl-[acyl-carrier protein]:UDP-3-O-[(3R)-3-hydroxymyristoyl]-alpha-D-glucosamine N-acetyltransferase, EC 2.3.1.191
   UDP-3-O-(beta-hydroxymyristoyl)-D-glucosamine + HMA → UDP-2,3-bis(3-hydroxytetradecanoyl)glucosamine + ACP  (cytosol)
   Genes: BM43_RS35825

11. UDP-2,3-bis(3-hydroxytetradecanoyl)glucosamine:2,3-bis-(3-hydroxytetradecanoyl)-alpha-D-glucosaminyl-1-phosphate 2,3-bis(3-hydroxytetradecanoyl)-glucosaminyltransferase, EC 2.4.1.182
   UDP-2,3-bis(3-hydroxytetradecanoyl)glucosamine + Lipid X ⇌ UDP + Lipid A disaccharide  (cytosol)
   Genes: BM43_RS35810

12. ATP:2,3,2',3'-tetrakis(3-hydroxytetradecanoyl)-D-glucosaminyl-beta-D-1,6-glucosaminyl-alpha-phosphate 4-O'-phosphotransferase, EC 2.7.1.130
   ATP + Lipid A disaccharide ⇌ ADP + H+ + Lipid IV(A)  (cytosol)
   Genes: BM43_RS20510

13. UDP-2,3-bis[(3R)-3-hydroxymyristoyl]-alpha-D-glucosamine 2,3-bis[(3R)-3-hydroxymyristoyl]-beta-D-glucosaminyl 1-phosphate phosphohydrolase, EC 3.6.1.54
   H2O + UDP-2,3-bis(3-hydroxytetradecanoyl)glucosamine → 2 H+ + UMP + Lipid X  (cytosol)
   Genes: BM43_RS17410

14. D-glycero-beta-D-manno-heptose-7-phosphate aldose-ketose-isomerase, EC 5.3.1.28
   Sedoheptulose7-phosphate → D-Glycero-D-manno-heptose7-phosphate  (cytosol)

15. ATP:D-glycero-beta-D-manno-heptose 7-phosphate 1-phosphotransferase, EC 2.7.1.167
   ATP + D-Glycero-D-manno-heptose7-phosphate → ADP + H+ + D-Glycero-D-manno-heptose1-7-bisphosphate  (cytosol)

16. D-glycero-beta-D-manno-heptose 1,7-bisphosphate 7-phosphohydrolase, EC 3.1.3.82
   H2O + D-Glycero-D-manno-heptose1-7-bisphosphate → Phosphate + D-Glycero-D-manno-heptose1-phosphate  (cytosol)

17. ATP:D-glycero-beta-D-manno-heptose 1-phosphate adenylyltransferase, EC 2.7.7.70
   ATP + D-Glycero-D-manno-heptose1-phosphate → PPi + ADP-D-glycero-D-manno-heptose  (cytosol)

18. ADP-D-glycero-D-manno-heptose 6-epimerase, EC 5.1.3.20
   ADP-D-glycero-D-manno-heptose ⇌ ADP-L-glycero-D-manno-heptose  (cytosol)
   Genes: BM43_RS28425

Subsystem: Lipopolysaccharide biosynthesis